One subsystem of AGORA2 Salmonella enterica subsp enterica serovar Montevideo str 414877, a genome-scale metabolic model of Salmonella enterica subsp enterica serovar Montevideo str 414877, version 2.01: 23 reactions and 33 genes.

- 3,4-Dihydroxymandelaldehyde + H+ + NADH ⇌ 3,4-Dihydroxyphenylethyleneglycol + NAD+ in the cytosol. 3, 4-Dihydroxyphenylethyleneglycol:NAD+ Oxidoreductase (EC 1.1.1.1), encoded by WP_000152572.1 or SEEM877_RS39100 or SEEM877_RS38200 or WP_000864935.1 or SEEM877_RS34785. Rhea 31150; KEGG R04880; MetaNetX MNXR94833.
- 3-Hydroxyphenylacetate + H+ + NADH + O2 → (3,4-dihydroxyphenyl)acetate + H2O + NAD+ in the cytosol. 3-Hydroxyphenylacetate,NADH:oxygen oxidoreductase (3-hydroxylating) (EC 1.14.13.3), encoded by SEEM877_RS0122195. MetaNetX MNXR15304.
- (3,4-dihydroxyphenyl)acetate + O2 → 5-Carboxymethyl-2-hydroxymuconate semialdehyde + H+ in the cytosol. 3,4-dihydroxyphenylacetate 2,3-dioxygenase (EC 1.13.11.15), encoded by (WP_000516978.1 or SEEM877_RS23385) or (WP_000516978.1 or SEEM877_RS23385). MetaNetX MNXR56777.
- 5-Carboxymethyl-2-hydroxymuconate semialdehyde + H2O + NAD+ → 5-Carboxymethyl-2-hydroxymuconate + 2 H+ + NADH in the cytosol. 4 carboxy 2 hydroxymuconate 6 semialdehyde dehydrogenase (EC 1.1.1.312), encoded by SEEM877_RS23380 or WP_000723524.1. MetaNetX MNXR56603.
- 5-Carboxymethyl-2-hydroxymuconate ⇌ 5-Carboxy-2-oxohept-3-enedioate in the cytosol. 5 carboxymethyl 2 hydroxymuconate delta isomerase (EC 5.3.3.10), encoded by SEEM877_RS23390. MetaNetX MNXR81415.
- 5-Carboxy-2-oxohept-3-enedioate + H+ → 2-Hydroxyhepta-2-4-dienedioate + CO2 in the cytosol. 5 carboxy 2 oxohept 3 enedioate decarboxylation (EC 4.1.1.68), encoded by SEEM877_RS23375. MetaNetX MNXR85217.
- 2-Hydroxyhepta-2-4-dienedioate ⇌ 2-Oxohept-3-ene-1,7-dioate in the cytosol. 2-hydroxyhepta-2,4-diene-1,7-dioate isomerase (EC 4.1.1.68), encoded by SEEM877_RS23375 or WP_000679210.1. MetaNetX MNXR85184.
- 2-Oxohept-3-ene-1,7-dioate + H2O → 2,4-Dihydroxyhept-2-enedioate in the cytosol. 2-oxo-hept-3-ene-1,7-dioate hydratase (EC 4.2.1.-), encoded by WP_000884795.1 or SEEM877_RS23395. MetaNetX MNXR83522.
- 2,4-Dihydroxyhept-2-enedioate → Pyruvate + Succinic semialdehyde in the cytosol. 2,4-dihydroxyhept-2-ene-1,7-dioic acid aldolase (EC 4.1.2.52), encoded by WP_000785060.1 or SEEM877_RS23400. MetaNetX MNXR59271.
- Dopamine + H2O + O2 → 3,4-Dihydroxyphenylacetaldehyde + Hydrogen peroxide + Ammonium in the cytosol. 4- (2-Aminoethyl)-1, 2-Benzenediol:Oxygen Oxidoreductase (Deaminating) (Flavin-Containing) (EC 1.4.3.21, 1.4.3.4, 1.4.9.2, 1.4.99.4), encoded by WP_001094307.1. Rhea 27949; KEGG R04300; MetaNetX MNXR94989.
- 2,5-dihydroxybenzoate + O2 ⇌ H+ + Maleylpyruvate in the cytosol. Gentisate:oxygen 1,2-oxidoreductase (decyclizing), encoded by SEEM877_RS41380 or WP_001289857.1.
- Maleylpyruvate ⇌ 3-Fumarylpyruvate in the cytosol. 3-Maleylpyruvate cis-trans-isomerase, encoded by WP_000969427.1 or WP_000861341.1.
- L-Arogenate + NAD+ ⇌ CO2 + NADH + L-tyrosine in the cytosol. Arogenate dehydrogenase (NAD+) (EC 1.3.1.43), encoded by 858313.3.3769_10_23.peg. MetaNetX MNXR7251.
- S-Adenosyl-L-methionine + NADPH + L-tyrosine ⇌ 5-Deoxyadenosine + H+ + Iminoglycine + L-methionine + NADP+ + p-Cresol in the cytosol. 2-iminoacetate synthase, encoded by 858313.3.4058.peg.
- 2-Oxoglutarate + L-tyrosine ⇌ 3-(4-hydroxyphenyl)pyruvate + L-glutamate in the cytosol. Tyrosine Transaminase (EC 2.6.1.1, 2.6.1.5, 2.6.1.57, 2.6.1.9), encoded by 858313.3.1535_20.peg or 858313.3.2183_16.peg or 858313.3.3172_21.peg or 858313.3.3219_21.peg or 858313.3.3442_21.peg. KEGG R00734; MetaNetX MNXR105000.
- 2 3-(4-hydroxyphenyl)pyruvate + O2 → 2 4-hydroxyphenylacetate + 2 CO2 in the cytosol. 4-Hydroxyphenylpyruvate:oxygen oxidoreductase (decarboxylating), encoded by WP_000815324.1.
- 4-hydroxyphenylacetate + H+ + NADH + O2 → (3,4-dihydroxyphenyl)acetate + H2O + NAD+ in the cytosol. 4-hydroxyphenylacetate,nadh[c]:oxygen oxidoreductase (3-hydroxylating) (EC 1.14.13.3), encoded by SEEM877_RS0122195. MetaNetX MNXR72011.
- H2O + methylammonium + O2 → formaldehyde + Hydrogen peroxide + Ammonium in the cytosol. Methylamine Oxidase (EC 1.4.3.6), encoded by WP_001094307.1. MetaNetX MNXR101406.
- NAD+ + Prephenate → 3-(4-hydroxyphenyl)pyruvate + CO2 + NADH in the cytosol. prephenate dehydrogenase (EC 1.3.1.12), encoded by 858313.3.3769_10_23.peg. MetaNetX MNXR4402.
- NADP+ + Prephenate → 3-(4-hydroxyphenyl)pyruvate + CO2 + NADPH in the cytosol. PrephenateNADP+ oxidoreductase(decarboxylating) (EC 1.3.1.13), encoded by SEEM877_RS40910. MetaNetX MNXR4403.
- ATP + H+ + Protein tyrosine ⇌ Protein Tyrosine Phosphate + ADP in the cytosol. ATP:[protein]-L-tyrosine O-phosphotransferase (receptor-type), encoded by WP_001145324.1.
- S-Adenosyl-L-methionine + Tyramine → N-methyltyraminium + S-Adenosyl-L-homocysteine + H+ in the cytosol. Catechol O-Methyltransferase (EC 2.1.1.6), encoded by SEEM877_RS30765. MetaNetX MNXR7608.
- H2O + O2 + Tyramine → (4-hydroxyphenyl)acetaldehyde + Hydrogen peroxide + Ammonium in the cytosol. Tyramine:Oxygen Oxidoreductase (Deaminating) (Flavin-Containing) (Cytosol) (EC 1.4.3.21, 1.4.3.4, 1.4.9.2, 1.4.99.4), encoded by WP_001094307.1. KEGG R02382; MetaNetX MNXR104996.

Subsystem: Tyrosine metabolism